A KEGG organism pathway
Organism: Aliiroseovarius crassostreae (Prokaryotes > Bacteria > Alphaproteobacteria > Aliiroseovarius)
Derived from the reference map by orthology, which does not show that the pathway is active here.

[Reaction sequence 1]
1. Pyruvate => (S)-2-Acetolactate. (S)-2-Acetolactate + CO2 <=> 2 Pyruvate (R00226, EC 2.2.1.6). Catalysed by acetolactate synthase I/II/III large subunit: K3J57_00130, K3J57_07475; acetolactate synthase I/III small subunit: ilvN (K3J57_07480).
2. (S)-2-Acetolactate <=> 3-Hydroxy-3-methyl-2-oxobutanoic acid (R05071, EC 1.1.1.86). Catalysed by ketol-acid reductoisomerase: ilvC (K3J57_10125).
3. 3-Hydroxy-3-methyl-2-oxobutanoic acid => (R)-2,3-Dihydroxy-3-methylbutanoate. (R)-2,3-Dihydroxy-3-methylbutanoate + NADP+ <=> 3-Hydroxy-3-methyl-2-oxobutanoic acid + NADPH + H+ (R04440, EC 1.1.1.86). Catalysed by ketol-acid reductoisomerase: ilvC.
* Alternative to steps 2-3: (S)-2-Acetolactate => (R)-2,3-Dihydroxy-3-methylbutanoate. (R)-2,3-Dihydroxy-3-methylbutanoate + NADP+ <=> (S)-2-Acetolactate + NADPH + H+ (R04439, EC 1.1.1.86). Catalysed by ketol-acid reductoisomerase: ilvC.
4. (R)-2,3-Dihydroxy-3-methylbutanoate => 3-Methyl-2-oxobutanoic acid. (R)-2,3-Dihydroxy-3-methylbutanoate <=> 3-Methyl-2-oxobutanoic acid + H2O (R04441, EC 4.2.1.9). Catalysed by dihydroxy-acid dehydratase: ilvD (K3J57_14485).
5. 3-Methyl-2-oxobutanoic acid <=> L-Valine. L-Valine + 2-Oxoglutarate <=> 3-Methyl-2-oxobutanoic acid + L-Glutamate (R01214, EC 2.6.1.42). Catalysed by branched-chain amino acid aminotransferase: K3J57_10440, K3J57_14760.
6. New starting compound: 2-Oxobutanoate => (S)-2-Aceto-2-hydroxybutanoate. Pyruvate + 2-Oxobutanoate <=> (S)-2-Aceto-2-hydroxybutanoate + CO2 (R08648, EC 2.2.1.6). Catalysed by acetolactate synthase I/II/III large subunit: K3J57_00130, K3J57_07475; acetolactate synthase I/III small subunit: ilvN.
7. (S)-2-Aceto-2-hydroxybutanoate <=> (R)-3-Hydroxy-3-methyl-2-oxopentanoate (R05069, EC 1.1.1.86). Catalysed by ketol-acid reductoisomerase: ilvC.
8. (R)-3-Hydroxy-3-methyl-2-oxopentanoate => (R)-2,3-Dihydroxy-3-methylpentanoate. (R)-2,3-Dihydroxy-3-methylpentanoate + NADP+ <=> (R)-3-Hydroxy-3-methyl-2-oxopentanoate + NADPH + H+ (R05068, EC 1.1.1.86). Catalysed by ketol-acid reductoisomerase: ilvC.
9. (R)-2,3-Dihydroxy-3-methylpentanoate => (S)-3-Methyl-2-oxopentanoic acid. (R)-2,3-Dihydroxy-3-methylpentanoate <=> (S)-3-Methyl-2-oxopentanoic acid + H2O (R05070, EC 4.2.1.9). Catalysed by dihydroxy-acid dehydratase: ilvD.
10. (S)-3-Methyl-2-oxopentanoic acid <=> L-Isoleucine. L-Isoleucine + 2-Oxoglutarate <=> (S)-3-Methyl-2-oxopentanoic acid + L-Glutamate (R02199, EC 2.6.1.42). Catalysed by branched-chain amino acid aminotransferase: K3J57_10440, K3J57_14760.

[Reaction sequence 2]
1. Oxaloacetate + Acetyl-CoA => Citrate. Citrate + CoA <=> Acetyl-CoA + H2O + Oxaloacetate (R00351, EC 2.3.3.1). Catalysed by citrate synthase: K3J57_00100, gltA (K3J57_09015).
2. Citrate => Isocitrate. Citrate <=> cis-Aconitate + H2O (R01325, EC 4.2.1.3). Catalysed by aconitate hydratase 2 / 2-methylisocitrate dehydratase: K3J57_15880. Then: Isocitrate <=> cis-Aconitate + H2O (R01900, EC 4.2.1.3). Catalysed by aconitate hydratase 2 / 2-methylisocitrate dehydratase: K3J57_15880. Alternatively: Citrate <=> Isocitrate (R01324, EC 4.2.1.3). Catalysed by aconitate hydratase 2 / 2-methylisocitrate dehydratase: K3J57_15880.
3. Isocitrate => 2-Oxoglutarate. Isocitrate + NADP+ <=> Oxalosuccinate + NADPH + H+ (R01899, EC 1.1.1.42). Catalysed by isocitrate dehydrogenase: K3J57_13740. Then: Oxalosuccinate <=> 2-Oxoglutarate + CO2 (R00268, EC 1.1.1.42). Catalysed by isocitrate dehydrogenase: K3J57_13740. Alternatively: Isocitrate + NADP+ <=> 2-Oxoglutarate + CO2 + NADPH + H+ (R00267, EC 1.1.1.42). Catalysed by isocitrate dehydrogenase: K3J57_13740. Alternatively: Isocitrate + NAD+ <=> 2-Oxoglutarate + CO2 + NADH + H+ (R00709, EC 1.1.1.41). Catalysed by isocitrate dehydrogenase (NAD+): K3J57_13735.

[Reaction sequence 3]
1. L-Glutamate => N-Acetyl-L-glutamate. Acetyl-CoA + L-Glutamate <=> CoA + N-Acetyl-L-glutamate (R00259, EC 2.3.1.1). Catalysed by glutamate N-acetyltransferase / amino-acid N-acetyltransferase: argJ (K3J57_13985).
2. N-Acetyl-L-glutamate => N-Acetyl-L-glutamate 5-phosphate. ATP + N-Acetyl-L-glutamate <=> ADP + N-Acetyl-L-glutamate 5-phosphate (R02649, EC 2.7.2.8). Catalysed by acetylglutamate kinase: argB (K3J57_01495).
3. N-Acetyl-L-glutamate 5-phosphate => N-Acetyl-L-glutamate 5-semialdehyde. N-Acetyl-L-glutamate 5-semialdehyde + Orthophosphate + NADP+ <=> N-Acetyl-L-glutamate 5-phosphate + NADPH + H+ (R03443, EC 1.2.1.38). Catalysed by N-acetyl-gamma-glutamyl-phosphate reductase: argC (K3J57_09060).
4. N-Acetyl-L-glutamate 5-semialdehyde => N-Acetylornithine. N-Acetylornithine + 2-Oxoglutarate <=> N-Acetyl-L-glutamate 5-semialdehyde + L-Glutamate (R02283, EC 2.6.1.11). Catalysed by acetylornithine/N-succinyldiaminopimelate aminotransferase: K3J57_11265.
5. N-Acetylornithine => L-Ornithine. N-Acetylornithine + H2O <=> Acetate + L-Ornithine (R00669, EC 3.5.1.16). Catalysed by acetylornithine deacetylase: argE (K3J57_13485). Alternatively: N-Acetylornithine + L-Glutamate <=> L-Ornithine + N-Acetyl-L-glutamate (R02282, EC 2.3.1.35). Catalysed by glutamate N-acetyltransferase / amino-acid N-acetyltransferase: argJ.

[Reaction sequence 4]
1. 3-Methyl-2-oxobutanoic acid + Acetyl-CoA => alpha-Isopropylmalate. alpha-Isopropylmalate + CoA <=> Acetyl-CoA + 3-Methyl-2-oxobutanoic acid + H2O (R01213, EC 2.3.3.13). Catalysed by 2-isopropylmalate synthase: K3J57_02470, cimA (K3J57_07155).
2. alpha-Isopropylmalate => (2R,3S)-3-Isopropylmalate. alpha-Isopropylmalate <=> 2-Isopropylmaleate + H2O (R03968, EC 4.2.1.33). Catalysed by 3-isopropylmalate/(R)-2-methylmalate dehydratase large subunit: leuC (K3J57_12630); 3-isopropylmalate/(R)-2-methylmalate dehydratase small subunit: leuD (K3J57_12635). Then: (2R,3S)-3-Isopropylmalate <=> 2-Isopropylmaleate + H2O (R04001, EC 4.2.1.33). Catalysed by 3-isopropylmalate/(R)-2-methylmalate dehydratase large subunit: leuC; 3-isopropylmalate/(R)-2-methylmalate dehydratase small subunit: leuD.
3. (2R,3S)-3-Isopropylmalate => 4-Methyl-2-oxopentanoate. (2R,3S)-3-Isopropylmalate + NAD+ <=> (2S)-2-Isopropyl-3-oxosuccinate + NADH + H+ (R04426, EC 1.1.1.85). Catalysed by 3-isopropylmalate dehydrogenase: leuB (K3J57_12650). Then: 4-Methyl-2-oxopentanoate + CO2 <=> (2S)-2-Isopropyl-3-oxosuccinate (R01652). Non-enzymatic.

[Reaction sequence 5]
1. L-Aspartate => 4-Phospho-L-aspartate. ATP + L-Aspartate <=> ADP + 4-Phospho-L-aspartate (R00480, EC 2.7.2.4). Catalysed by aspartate kinase: K3J57_09520, K3J57_13415.
2. 4-Phospho-L-aspartate => L-Aspartate 4-semialdehyde. L-Aspartate 4-semialdehyde + Orthophosphate + NADP+ <=> 4-Phospho-L-aspartate + NADPH + H+ (R02291, EC 1.2.1.11). Catalysed by aspartate-semialdehyde dehydrogenase: K3J57_11680.
3. L-Aspartate 4-semialdehyde => L-2,4-Diaminobutanoate. L-Glutamate + L-Aspartate 4-semialdehyde <=> 2-Oxoglutarate + L-2,4-Diaminobutanoate (R06977, EC 2.6.1.76). Catalysed by diaminobutyrate-2-oxoglutarate transaminase: ectB (K3J57_13405).
4. L-2,4-Diaminobutanoate => N(gamma)-Acetyldiaminobutyrate. L-2,4-Diaminobutanoate + Acetyl-CoA <=> N(gamma)-Acetyldiaminobutyrate + CoA (R06978, EC 2.3.1.178). Catalysed by L-2,4-diaminobutyric acid acetyltransferase: ectA (K3J57_13400).
5. N(gamma)-Acetyldiaminobutyrate => Ectoine. N(gamma)-Acetyldiaminobutyrate <=> H2O + Ectoine (R06979, EC 4.2.1.108). Catalysed by L-ectoine synthase: K3J57_13410, K3J57_15285.

[Reaction sequence 6 (genes listed for only part of it)]
1. Pyruvate => (R)-2-Methylmalate. Reaction R07399. No gene is listed for this step.
2. (R)-2-Methylmalate => 2-Methylmaleate. (R)-2-Methylmalate <=> 2-Methylmaleate + H2O (R03896, EC 4.2.1.35). Catalysed by 3-isopropylmalate/(R)-2-methylmalate dehydratase large subunit: leuC; 3-isopropylmalate/(R)-2-methylmalate dehydratase small subunit: leuD.
3. 2-Methylmaleate => D-erythro-3-Methylmalate. 2-Methylmaleate + H2O <=> D-erythro-3-Methylmalate (R03898, EC 4.2.1.35). Catalysed by 3-isopropylmalate/(R)-2-methylmalate dehydratase large subunit: leuC; 3-isopropylmalate/(R)-2-methylmalate dehydratase small subunit: leuD.
4. D-erythro-3-Methylmalate => 2-Oxobutanoate. 2-Oxobutanoate + CO2 + NADH + H+ <=> D-erythro-3-Methylmalate + NAD+ (R00994, EC 1.1.1.85). Catalysed by 3-isopropylmalate dehydrogenase: leuB.

[Further reactions]
* Links 2-Oxoglutarate + L-Phenylalanine and L-Glutamate + Phenylpyruvate. L-Phenylalanine + 2-Oxoglutarate <=> Phenylpyruvate + L-Glutamate (R00694, EC 2.6.1.1). Catalysed by aspartate aminotransferase: K3J57_04385.
* Links 2-Oxoglutarate + L-Tyrosine and L-Glutamate + 3-(4-Hydroxyphenyl)pyruvate. L-Tyrosine + 2-Oxoglutarate <=> 3-(4-Hydroxyphenyl)pyruvate + L-Glutamate (R00734, EC 2.6.1.1). Catalysed by aspartate aminotransferase: K3J57_04385.
* 2-Oxoglutarate => Succinyl-CoA. 2-Oxoglutarate + CoA + NAD+ <=> Succinyl-CoA + CO2 + NADH + H+ (R08549, EC 1.2.1.105). Catalysed by 2-oxoglutarate dehydrogenase E1 component: K3J57_02830; dihydrolipoyl dehydrogenase: lpdA (K3J57_02845), lpdA (K3J57_07580); 2-oxoglutarate dehydrogenase E2 component (dihydrolipoamide succinyltransferase): odhB (K3J57_02835).
* 2-Oxoadipate => Glutaryl-CoA. 2-Oxoadipate + CoA + NAD+ <=> Glutaryl-CoA + CO2 + NADH + H+ (R01933, EC 1.2.1.-). Catalysed by dihydrolipoyl dehydrogenase: lpdA; 2-oxoglutarate dehydrogenase E2 component (dihydrolipoamide succinyltransferase): odhB.
* Pyruvate => Acetyl-CoA. Pyruvate + CoA + NAD+ <=> Acetyl-CoA + CO2 + NADH + H+ (R00209, EC 1.2.1.104). Catalysed by pyruvate dehydrogenase E1 component subunit alpha: pdhA (K3J57_05225); pyruvate dehydrogenase E1 component subunit beta: K3J57_05220; pyruvate dehydrogenase E1 component: K3J57_14425; dihydrolipoyl dehydrogenase: lpdA; pyruvate dehydrogenase E2 component (dihydrolipoyllysine-residue acetyltransferase): K3J57_05215.
* 3-Methyl-2-oxobutanoic acid => 2-Methylpropanoyl-CoA. 3-Methyl-2-oxobutanoic acid + CoA + NAD+ <=> 2-Methylpropanoyl-CoA + CO2 + NADH + H+ (R01210, EC 1.2.1.25). Catalysed by dihydrolipoyl dehydrogenase: lpdA; 2-oxoisovalerate dehydrogenase E1 component: K3J57_03570.
* 2-Oxobutanoate <=> (S)-2-Aminobutanoate. (S)-2-Aminobutanoate + 2-Oxoglutarate <=> 2-Oxobutanoate + L-Glutamate (R10991, EC 2.6.1.42). Catalysed by branched-chain amino acid aminotransferase: K3J57_10440, K3J57_14760.
* (S)-3-Methyl-2-oxopentanoic acid => (S)-2-Methylbutanoyl-CoA. (S)-3-Methyl-2-oxopentanoic acid + CoA + NAD+ <=> (S)-2-Methylbutanoyl-CoA + CO2 + NADH + H+ (R03171, EC 1.2.1.25). Catalysed by dihydrolipoyl dehydrogenase: lpdA; 2-oxoisovalerate dehydrogenase E1 component: K3J57_03570.
* Oxaloacetate <=> L-Aspartate. L-Aspartate + 2-Oxoglutarate <=> Oxaloacetate + L-Glutamate (R00355, EC 2.6.1.1). Catalysed by aspartate aminotransferase: K3J57_04385.
* alpha-Isopropylmalate => (2R,3S)-3-Isopropylmalate. (2R,3S)-3-Isopropylmalate <=> alpha-Isopropylmalate (R10170, EC 4.2.1.33). Catalysed by 3-isopropylmalate/(R)-2-methylmalate dehydratase large subunit: leuC; 3-isopropylmalate/(R)-2-methylmalate dehydratase small subunit: leuD.
* (2R,3S)-3-Isopropylmalate => 4-Methyl-2-oxopentanoate. (2R,3S)-3-Isopropylmalate + NAD+ <=> 4-Methyl-2-oxopentanoate + CO2 + NADH + H+ (R10052, EC 1.1.1.85). Catalysed by 3-isopropylmalate dehydrogenase: leuB.
* 4-Methyl-2-oxopentanoate <=> L-Leucine. L-Leucine + 2-Oxoglutarate <=> 4-Methyl-2-oxopentanoate + L-Glutamate (R01090, EC 2.6.1.42). Catalysed by branched-chain amino acid aminotransferase: K3J57_10440, K3J57_14760.
* 4-Methyl-2-oxopentanoate => 3-Methylbutanoyl-CoA. 4-Methyl-2-oxopentanoate + CoA + NAD+ <=> 3-Methylbutanoyl-CoA + CO2 + NADH + H+ (R01651, EC 1.2.1.25). Catalysed by dihydrolipoyl dehydrogenase: lpdA; 2-oxoisovalerate dehydrogenase E1 component: K3J57_03570.
* 2-(2'-Methylthio)ethylmalic acid <=> 3-(2'-Methylthio)ethylmalic acid (R08620, EC 4.2.1.170). Catalysed by 3-isopropylmalate/(R)-2-methylmalate dehydratase large subunit: leuC.
* Links 2-Oxo-5-methylthiopentanoic acid and Homomethionine. 2-Oxo-5-methylthiopentanoic acid + L-Amino acid <=> Homomethionine + 2-Oxo acid (R08622, EC 2.6.1.-). Catalysed by branched-chain amino acid aminotransferase: K3J57_10440, K3J57_14760.
* 2-(3'-Methylthio)propylmalic acid <=> 3-(3'-Methylthio)propylmalic acid (R08624, EC 4.2.1.170). Catalysed by 3-isopropylmalate/(R)-2-methylmalate dehydratase large subunit: leuC.
* Links 2-Oxo-6-methylthiohexanoic acid and Dihomomethionine. 2-Oxo-6-methylthiohexanoic acid + L-Amino acid <=> Dihomomethionine + 2-Oxo acid (R08626, EC 2.6.1.-). Catalysed by branched-chain amino acid aminotransferase: K3J57_10440, K3J57_14760.
* 2-(4'-Methylthio)butylmalic acid <=> 3-(4'-Methylthio)butylmalic acid (R08628, EC 4.2.1.170). Catalysed by 3-isopropylmalate/(R)-2-methylmalate dehydratase large subunit: leuC.
* 2-(5'-Methylthio)pentylmalic acid <=> 3-(5'-Methylthio)pentylmalic acid (R08634, EC 4.2.1.170). Catalysed by 3-isopropylmalate/(R)-2-methylmalate dehydratase large subunit: leuC.
* 2-(6'-Methylthio)hexylmalic acid <=> 3-(6'-Methylthio)hexylmalic acid (R08641, EC 4.2.1.170). Catalysed by 3-isopropylmalate/(R)-2-methylmalate dehydratase large subunit: leuC.
* 2-(7'-Methylthio)heptylmalic acid <=> 3-(7'-Methylthio)heptylmalic acid (R08645, EC 4.2.1.170). Catalysed by 3-isopropylmalate/(R)-2-methylmalate dehydratase large subunit: leuC.

This pathway is 2-Oxocarboxylic acid metabolism - Aliiroseovarius crassostreae.
KEGG pathway acro01210
Class: Pathway map

[Modules complete in this genome]
* Valine/isoleucine biosynthesis, pyruvate => valine / 2-oxobutanoate => isoleucine (M00019)
* Ornithine biosynthesis, glutamate => ornithine (M00028)
* Ectoine biosynthesis, aspartate => ectoine (M00033)
* Citrate cycle, first carbon oxidation, oxaloacetate => 2-oxoglutarate (M00010)
* Citrate cycle, second carbon oxidation, 2-oxoglutarate => oxaloacetate (M00011)
* Leucine biosynthesis, 2-oxoisovalerate => 2-oxoisocaproate (M00432)
* Pyruvate oxidation, pyruvate => acetyl-CoA (M00307)
